Lysine biosynthesis in Syntrophus aciditrophicus SB
Subsystem of KBase model GCF_000013405.1, a genome-scale metabolic model of Syntrophus aciditrophicus SB. It holds 8 reactions and 6 genes.
The model file names no subsystems; reactions are grouped by the subsystem or pathway that their identifiers have in BiGG, VMH, KEGG or MetaCyc, so a group may be only a fragment of its pathway.

reaction | equation | compartment | EC | gene rule | PMID
N6-Acetyl-LL-2,6-diaminoheptanedioate amidohydrolase | H2O + N-acetyl-LL-2,6-diaminopimelate <-> Acetate + LL-2,6-Diaminopimelate | cytosol | 3.5.1.47 | SYN_RS12125 | -
LL-2,6-Diaminoheptanedioate 2-epimerase | LL-2,6-Diaminopimelate <-> meso-2,6-Diaminopimelate | cytosol | 5.1.1.7 | SYN_RS00345 and SYN_RS10135 | -
UDP-N-acetylmuramoyl-L-alanyl-D-glutamate:(L)-meso-2,6-diaminoheptanedioate gamma-ligase (ADP-forming) | ATP + meso-2,6-Diaminopimelate + UDP-N-acetylmuramoyl-L-alanyl-D-glutamate -> ADP + Phosphate + H+ + UDP-N-acetylmuramoyl-L-alanyl-D-gamma-glutamyl-meso-2-6-diaminopimelate | cytosol | 6.3.2.13 | SYN_RS03220 | -
UDP-N-acetylmuramoyl-L-alanyl-D-glutamyl-meso-2,6-diaminoheptanedioate:D-alanyl-D-alanine ligase(ADP-forming) | ATP + Ala-Ala + UDP-N-acetylmuramoyl-L-alanyl-D-gamma-glutamyl-meso-2-6-diaminopimelate -> ADP + Phosphate + H+ + UDP-N-acetylmuramoyl-L-alanyl-D-glutamyl-6-carboxy-L-lysyl-D-alanyl- D-alanine | cytosol | 6.3.2.10, 6.3.2.15 | - | -
meso-2,6-diaminoheptanedioate carboxy-lyase (L-lysine-forming) | H+ + meso-2,6-Diaminopimelate -> CO2 + L-Lysine | cytosol | 4.1.1.20 | SYN_RS06805 | -
N-Succinyl-LL-2,6-diaminoheptanedioate amidohydrolase | H2O + N-Succinyl-L-2,6-diaminopimelate <-> Succinate + LL-2,6-Diaminopimelate | cytosol | 3.5.1.18 | SYN_RS07370 | -
rxn03012 | L-2-Amino-6-oxopimelate -> H2O + H+ + tetrahydrodipicolinate | cytosol | 3.5.99.- | - | -
2,3,4,5-Tetrahydrodipicolinate:NADP+ oxidoreductase | NADPH + H+ + Dihydrodipicolinate -> NADP + tetrahydrodipicolinate | cytosol | 1.3.1.26 | - | -